AGORA2 Lactobacillus ruminis ATCC 27782: Histidine metabolism
Organism: Lactobacillus ruminis ATCC 27782
14 reactions and 13 genes.
Reactions are grouped by the subsystem they have in other AGORA2 strains.

reaction | equation | compartment | EC | gene rule | PMID
ATP phosphoribosyltransferase | ATP + 5-Phospho-alpha-D-ribose 1-diphosphate → Diphosphate + 1-(5-Phosphoribosyl)-ATP | cytoplasm | 2.4.2.17 | 1069534.5.730_2.peg | -
phosphoribosyl-ATP pyrophosphatase | H2O + 1-(5-Phosphoribosyl)-ATP → H+ + Diphosphate + 1-(5-Phosphoribosyl)-AMP | cytoplasm | 3.6.1.31 | 1069534.5.738_4.peg | -
phosphoribosyl-AMP cyclohydrolase | H2O + 1-(5-Phosphoribosyl)-AMP → 1-(5-Phosphoribosyl)-5-[(5-phosphoribosylamino)methylideneamino]imidazole-4-carboxamide | cytoplasm | 3.5.4.19 | 1069534.5.737_5.peg | -
1-(5-phosphoribosyl)-5-[(5-phosphoribosylamino)methylideneamino)imidazole-4-carboxamide isomerase | 1-(5-Phosphoribosyl)-5-[(5-phosphoribosylamino)methylideneamino]imidazole-4-carboxamide ⇌ 5-[(5-phospho-1-deoxyribulos-1-ylamino)methylideneamino]-1-(5-phosphoribosyl)imidazole-4-carboxamide | cytoplasm | 5.3.1.16 | 1069534.5.735_6.peg | -
Imidazole-glycerol-3-phosphate synthase | L-glutamine + 5-[(5-phospho-1-deoxyribulos-1-ylamino)methylideneamino]-1-(5-phosphoribosyl)imidazole-4-carboxamide → 5-Amino-1-(5-Phospho-D-ribosyl)imidazole-4-carboxamide + D-erythro-1-(Imidazol-4-yl)glycerol 3-phosphate + L-glutamate + H+ | cytoplasm | 2.4.2.- | 1069534.5.734_7.peg | -
imidazoleglycerol-phosphate dehydratase | D-erythro-1-(Imidazol-4-yl)glycerol 3-phosphate → H2O + 3-(Imidazol-4-yl)-2-oxopropyl phosphate | cytoplasm | 4.2.1.19 | 1069534.5.733_8.peg | -
Histidinol-phosphate aminotransferase (EC 2.6.1.9) | 2-Oxoglutarate + L-Histidinol phosphate ⇌ L-glutamate + 3-(Imidazol-4-yl)-2-oxopropyl phosphate | cytoplasm | 2.6.1.9 | 1069534.5.739_9.peg | -
formimidoylglutamase | N-Formimidoyl-L-glutamate + H2O + H+ → Formamide + L-glutamate | cytoplasm | 3.5.3.8 | purH [LRC_RS05915] | -
histidinol-phosphatase | H2O + L-Histidinol phosphate → L-Histidinol + phosphate | cytoplasm | 3.1.3.15 | 1069534.5.729_11.peg | -
histidinol dehydrogenase | H2O + L-Histidinol + 2 NAD+ → 3 H+ + L-histidine + 2 NADH | cytoplasm | 1.1.1.23 | 1069534.5.732_15.peg | -
L-histidinol:NAD+ oxidoreductase | L-Histidinol + NAD+ ⇌ H+ + L-Histidinal + NADH | cytoplasm | - | hisD [LRC_RS03540] or hisD [WP_014073185.1] or hisD [LRC_RS03540] or hisD [WP_014073185.1] | -
L-histidinal:NAD+ oxidoreductase | H2O + L-Histidinal + NAD+ → 2 H+ + L-histidine + NADH | cytoplasm | - | hisD [LRC_RS03540] or hisD [WP_014073185.1] or hisD [LRC_RS03540] or hisD [WP_014073185.1] | -
iad[c] amidohydrolase | H2O + Indole-3-acetamide → indole-3-acetate + Ammonium | cytoplasm | 3.5.1.4 | LRC_RS08745 | -
N-Formyl-L-aspartate amidohydrolase | H2O + N-Formyl-L-aspartate ⇌ L-aspartate + Formate | cytoplasm | - | LRC_RS01465 | -